Cardiolipin Biosynthesis CL(i-12:0/16:0/i-19:0/a-25:0) (SMP0235351)

Organism: Homo sapiens
Category: Metabolite Pathway / Metabolic

Description
Cardiolipin (CL) is an important component of the inner mitochondrial membrane where it constitutes about 20% of the total lipid composition. It is essential for the optimal function of numerous enzymes that are involved in mitochondrial energy metabolism (Wikipedia). Cardiolipin biosynthesis occurs mainly in the mitochondria, but there also exists an alternative synthesis route for CDP-diacylglycerol that takes place in the endoplasmic reticulum. This second route may supplement this pathway. All membrane-localized enzymes are coloured dark green in the image. First, dihydroxyacetone phosphate (or glycerone phosphate) from glycolysis is used by the cytosolic enzyme glycerol-3-phosphate dehydrogenase [NAD(+)] to synthesize sn-glycerol 3-phosphate. Second, the mitochondrial outer membrane enzyme glycerol-3-phosphate acyltransferase esterifies an acyl-group to the sn-1 position of sn-glycerol 3-phosphate to form 1-acyl-sn-glycerol 3-phosphate (lysophosphatidic acid or LPA). Third, the enzyme 1-acyl-sn-glycerol-3-phosphate acyltransferase converts LPA into phosphatidic acid (PA or 1,2-diacyl-sn-glycerol 3-phosphate) by esterifying an acyl-group to the sn-2 position of the glycerol backbone. PA is then transferred to the inner mitochondrial membrane to continue cardiolipin synthesis. Fourth, magnesium-dependent phosphatidate cytidylyltransferase catalyzes the conversion of PA into CDP-diacylglycerol. Fifth, CDP-diacylglycerol--glycerol-3-phosphate 3-phosphatidyltransferase synthesizes phosphatidylglycerophosphate (PGP). Sixth, phosphatidylglycerophosphatase and protein-tyrosine phosphatase dephosphorylates PGP to form phosphatidylglycerol (PG). Last, cardiolipin synthase catalyzes the synthesis of cardiolipin by transferring a phosphatidyl group from a second CDP-diacylglycerol to PG. It requires a divalent metal cation cofactor.

Proteins
Glycerol-3-phosphate dehydrogenase [NAD(+)], cytoplasmic (GPD1, P21695); 1-Acyl-sn-glycerol-3-phosphate acyltransferase epsilon (AGPAT5, Q9NUQ2); Phosphatidate cytidylyltransferase 2 (CDS2, O95674); CDP-diacylglycerol--glycerol-3-phosphate 3-phosphatidyltransferase, mitochondrial (PGS1, Q32NB8); Phosphatidylglycerophosphatase and protein-tyrosine phosphatase 1 (PTPMT1, Q8WUK0); Cardiolipin synthase (CRLS1, Q9UJA2); Glycerol-3-phosphate acyltransferase

Genes in the diagram
GPAM

Metabolites
CDP-DG(i-19:0/a-25:0); Coenzyme A; Cytidine monophosphate; Cytidine triphosphate; Dihydroxyacetone phosphate; Glycerol 3-phosphate; Hydrogen Ion; Isododecanoyl-CoA; LysoPA(i-12:0/0:0); NAD; NADH; PG(16:0/16:0); Phosphate; Pyrophosphate; Water

Reactions among these elements
1. Dihydroxyacetone phosphate + NADH => Glycerol 3-phosphate + NAD; enzyme: Glycerol-3-phosphate dehydrogenase [NAD(+)], cytoplasmic (GPD1)
2. Isododecanoyl-CoA + Glycerol 3-phosphate => Coenzyme A + LysoPA(i-12:0/0:0); enzyme: Glycerol-3-phosphate acyltransferase (GPAM)

References
PMID 16678169, PMID 21173190, PMID 22409430, PMID 18238778, PMID 24549054, PMID 7772607, PMID 14702039, PMID 17974005